One subsystem of SRR9275422.asm1 (Gibbons-Lab/2021_microbiome_course_data), a genome-scale metabolic model of an organism or community that the file does not name: 96 reactions and 66 genes.
The model file names no subsystems; reactions are grouped by the subsystem or pathway that their identifiers have in BiGG, VMH, KEGG or MetaCyc, so a group may be only a fragment of its pathway.

1. 4-amino-4-deoxychorismate synthase, EC 2.6.1.85
   Chorismate + L-Glutamine -> 4-amino-4-deoxychorismate + L-Glutamate  (cytosol)
   Genes: k141_10_47 or k141_8_104 or (k141_10_47 and k141_8_104)

2. 4-aminobenzoate synthase, EC 4.1.3.38
   4-amino-4-deoxychorismate -> 4-Aminobenzoate + H+ + Pyruvate  (cytosol)
   Genes: k141_10_47 or k141_10_85 or k141_8_195

3. Dihydropteroate synthase, EC 2.5.1.15
   4-Aminobenzoate + 6-hydroxymethyl-dihydropterin pyrophosphate -> Dihydropteroate + Diphosphate  (cytosol)
   Genes: k141_16_285

4. Dihydrofolate synthase, EC 6.3.2.12, 6.3.2.17
   ATP + Dihydropteroate + L-Glutamate -> ADP + 7,8-Dihydrofolate + H+ + Phosphate  (cytosol)
   Genes: k141_28_182

5. Dihydrofolate reductase, EC 1.5.1.3
   7,8-Dihydrofolate + H+ + Nicotinamide adenine dinucleotide phosphate - reduced <-> Nicotinamide adenine dinucleotide phosphate + 5,6,7,8-Tetrahydrofolate  (cytosol)
   Genes: k141_16_285 or k141_21_135 or k141_21_136

6. 1-deoxy-D-xylulose 5-phosphate synthase, EC 2.2.1.7
   Glyceraldehyde 3-phosphate + H+ + Pyruvate -> CO2 + 1-deoxy-D-xylulose 5-phosphate  (cytosol)
   Genes: k141_16_164

7. 1-deoxy-D-xylulose reductoisomerase, EC 1.1.1.267
   1-deoxy-D-xylulose 5-phosphate + H+ + Nicotinamide adenine dinucleotide phosphate - reduced -> 2-C-methyl-D-erythritol 4-phosphate + Nicotinamide adenine dinucleotide phosphate  (cytosol)
   Genes: k141_28_274

8. 2-C-methyl-D-erythritol 4-phosphate cytidylyltransferase, EC 2.7.7.60
   2-C-methyl-D-erythritol 4-phosphate + CTP + H+ -> 4-(cytidine 5'-diphospho)-2-C-methyl-D-erythritol + Diphosphate  (cytosol)
   Genes: k141_21_17

9. 4-(cytidine 5'-diphospho)-2-C-methyl-D-erythritol kinase, EC 2.7.1.148
   4-(cytidine 5'-diphospho)-2-C-methyl-D-erythritol + ATP -> 2-phospho-4-(cytidine 5'-diphospho)-2-C-methyl-D-erythritol + ADP + H+  (cytosol)
   Genes: k141_10_7

10. 2-C-methyl-D-erythritol 2,4-cyclodiphosphate synthase, EC 4.6.1.12
   2-phospho-4-(cytidine 5'-diphospho)-2-C-methyl-D-erythritol -> 2-C-methyl-D-erythritol 2,4-cyclodiphosphate + CMP  (cytosol)
   Genes: k141_8_291

11. 2C-methyl-D-erythritol 2,4 cyclodiphosphate dehydratase
   2-C-methyl-D-erythritol 2,4-cyclodiphosphate + Nicotinamide adenine dinucleotide - reduced -> 1-hydroxy-2-methyl-2-(E)-butenyl 4-diphosphate + H2O + Nicotinamide adenine dinucleotide  (cytosol)
   Genes: k141_28_273

12. 1-hydroxy-2-methyl-2-(E)-butenyl 4-diphosphate reductase (dmpp), EC 1.17.1.2
   1-hydroxy-2-methyl-2-(E)-butenyl 4-diphosphate + H+ + Nicotinamide adenine dinucleotide - reduced -> Dimethylallyl diphosphate + H2O + Nicotinamide adenine dinucleotide  (cytosol)
   Genes: k141_28_175 or k141_8_285

13. Dimethylallyltranstransferase, EC 2.5.1.1
   Dimethylallyl diphosphate + Isopentenyl diphosphate -> Geranyl diphosphate + Diphosphate  (cytosol)
   Genes: k141_28_107

14. Geranyltranstransferase, EC 2.5.1.10
   Geranyl diphosphate + Isopentenyl diphosphate -> Farnesyl diphosphate + Diphosphate  (cytosol)
   Genes: k141_28_107 or k141_28_270

15. Octaprenyl pyrophosphate synthase, EC 2.5.1.90
   Farnesyl diphosphate + 5 Isopentenyl diphosphate -> All-trans-Octaprenyl diphosphate + 5 Diphosphate  (cytosol)
   Genes: k141_28_107

16. 1,4-dihydroxy-2-naphthoate octaprenyltransferase, EC 2.5.1.74
   1,4-Dihydroxy-2-naphthoate + H+ + All-trans-Octaprenyl diphosphate -> 2-Demethylmenaquinol 8 + CO2 + Diphosphate  (cytosol)

17. Hydroxybenzoate octaprenyltransferase, EC 2.5.1.39
   4-Hydroxybenzoate + All-trans-Octaprenyl diphosphate -> 3-Octaprenyl-4-hydroxybenzoate + Diphosphate  (cytosol)

18. Octaprenyl-hydroxybenzoate decarboxylase, EC 4.1.1.98
   3-Octaprenyl-4-hydroxybenzoate + H+ -> 2-Octaprenylphenol + CO2  (cytosol)

19. 2-Octaprenylphenol hydroxylase
   2-Octaprenylphenol + 0.5 O2 -> 2-Octaprenyl-6-hydroxyphenol  (cytosol)
   Genes: k141_10_140

20. Undecaprenyl diphosphate synthase, EC 2.5.1.31
   Farnesyl diphosphate + 8 Isopentenyl diphosphate + H+ -> 8 Diphosphate + Undecaprenyl diphosphate  (cytosol)
   Genes: k141_28_270 or (k141_28_107 and k141_28_270)

21. 1-hydroxy-2-methyl-2-(E)-butenyl 4-diphosphate reductase (ipdp), EC 1.17.1.2
   1-hydroxy-2-methyl-2-(E)-butenyl 4-diphosphate + H+ + Nicotinamide adenine dinucleotide - reduced -> H2O + Isopentenyl diphosphate + Nicotinamide adenine dinucleotide  (cytosol)
   Genes: k141_28_175 or k141_8_285

22. Thiazole phosphate synthesis
   ATP + L-Cysteine + 1-deoxy-D-xylulose 5-phosphate + L-Tyrosine -> 4-Hydroxy-benzyl alcohol + 4-Methyl-5-(2-phosphoethyl)-thiazole + L-Alanine + AMP + CO2 + H2O + H+ + Diphosphate  (cytosol)
   Genes: k141_10_107 or k141_10_108 or k141_8_184 or (k141_10_108 and k141_8_184)

23. Thiamine-phosphate diphosphorylase, EC 2.5.1.3
   2-Methyl-4-amino-5-hydroxymethylpyrimidine diphosphate + 4-Methyl-5-(2-phosphoethyl)-thiazole + H+ -> Diphosphate + Thiamin monophosphate  (cytosol)
   Genes: k141_28_262

24. Thiamine-phosphate kinase, EC 2.7.4.16
   ATP + Thiamin monophosphate -> ADP + Thiamine diphosphate  (cytosol)

25. Thiamin pyrophosphatase, EC 3.6.1.-, 3.6.1.15
   H2O + Thiamine diphosphate -> H+ + Phosphate + Thiamin monophosphate  (cytosol)
   Genes: k141_10_243

26. Alanine transaminase
   L-Alanine + Pyridoxal 5'-phosphate -> Pyridoxamine 5'-phosphate + Pyruvate  (cytosol)
   Genes: k141_23_6

27. Hypothetical enyme, EC 3.1.3.74
   H2O + Pyridoxamine 5'-phosphate -> Phosphate + Pyridoxamine  (cytosol)

28. Pyridoxamine kinase, EC 2.7.1.35
   ATP + Pyridoxamine -> ADP + H+ + Pyridoxamine 5'-phosphate  (cytosol)
   Genes: k141_16_70

29. Glutamyl-tRNA synthetase, EC 6.1.1.17, 6.1.1.24
   ATP + L-Glutamate + TRNA (Glu) -> AMP + L-Glutamyl-tRNA(Glu) + Diphosphate  (cytosol)
   Genes: k141_10_192

30. Glutamyl-tRNA reductase, EC 1.2.1.70
   L-Glutamyl-tRNA(Glu) + H+ + Nicotinamide adenine dinucleotide phosphate - reduced -> L-Glutamate 1-semialdehyde + Nicotinamide adenine dinucleotide phosphate + TRNA (Glu)  (cytosol)

31. Glutamate-1-semialdehyde aminotransferase, EC 5.4.3.8
   L-Glutamate 1-semialdehyde <-> 5-Amino-4-oxopentanoate  (cytosol)

32. Porphobilinogen synthase, EC 4.2.1.24
   2 5-Amino-4-oxopentanoate -> 2 H2O + H+ + Porphobilinogen  (cytosol)

33. Pyridoxal 5-phosphate synthase, EC 4.3.3.6
   Glyceraldehyde 3-phosphate + L-Glutamine + D-Ribulose 5-phosphate <-> L-Glutamate + 3 H2O + H+ + Phosphate + Pyridoxal 5'-phosphate  (cytosol)
   Genes: k141_13_88 or (k141_13_88 and k141_13_89)

34. D-alanine transaminase
   D-Alanine + Pyridoxal 5'-phosphate -> Pyridoxamine 5'-phosphate + Pyruvate  (cytosol)
   Genes: k141_23_6

35. S-adenosylmethione:2-demethylmenaquinone methyltransferase
   2-Demethylmenaquinone 8 + S-Adenosyl-L-methionine -> S-Adenosyl-L-homocysteine + H+ + Menaquinone 8  (cytosol)

36. 5-amino-6-(5-phosphoribosylamino)uracil reductase, EC 1.1.1.193
   5-Amino-6-(5'-phosphoribosylamino)uracil + H+ + Nicotinamide adenine dinucleotide phosphate - reduced -> 5-Amino-6-(5'-phosphoribitylamino)uracil + Nicotinamide adenine dinucleotide phosphate  (cytosol)
   Genes: k141_16_278

37. Pyrimidine phosphatase, EC 3.1.3.-, 3.1.3.104
   5-Amino-6-(5'-phosphoribitylamino)uracil + H2O -> 4-(1-D-Ribitylamino)-5-aminouracil + Phosphate  (cytosol)
   Genes: k141_28_27

38. Aspartate 1-decarboxylase, EC 4.1.1.11, 4.1.1.15
   L-Aspartate + H+ -> Beta-Alanine + CO2  (cytosol)
   Genes: k141_4_37

39. Pantothenate synthase, EC 6.3.2.1
   Beta-Alanine + ATP + (R)-Pantoate -> AMP + H+ + (R)-Pantothenate + Diphosphate  (cytosol)
   Genes: k141_8_78

40. Pantothenate kinase, EC 2.7.1.33
   ATP + (R)-Pantothenate -> D-4'-Phosphopantothenate + ADP + H+  (cytosol)
   Genes: k141_16_203

41. Phosphopantothenate-cysteine ligase, EC 6.3.2.5
   D-4'-Phosphopantothenate + CTP + L-Cysteine -> N-((R)-4-Phosphopantothenoyl)-L-cysteine + CMP + H+ + Diphosphate  (cytosol)
   Genes: k141_16_202

42. Phosphopantothenoylcysteine decarboxylase, EC 4.1.1.36
   N-((R)-4-Phosphopantothenoyl)-L-cysteine + H+ -> CO2 + Pantetheine 4'-phosphate  (cytosol)
   Genes: k141_16_202

43. Pantetheine-phosphate adenylyltransferase, EC 2.7.7.3
   ATP + H+ + Pantetheine 4'-phosphate -> Dephospho-CoA + Diphosphate  (cytosol)
   Genes: k141_10_239 or k141_8_284

44. Dephospho-CoA kinase, EC 2.7.1.24
   ATP + Dephospho-CoA -> ADP + Coenzyme A + H+  (cytosol)
   Genes: k141_8_284

45. L-aspartate oxidase
   L-Aspartate + Ubiquinone-8 -> H+ + Iminoaspartate + Ubiquinol-8  (cytosol)

46. Quinolinate synthase, EC 2.5.1.72
   Dihydroxyacetone phosphate + Iminoaspartate -> 2 H2O + Phosphate + Quinolinate  (cytosol)

47. Nicotinate-nucleotide diphosphorylase (carboxylating), EC 2.4.2.19
   2 H+ + 5-Phospho-alpha-D-ribose 1-diphosphate + Quinolinate -> CO2 + Nicotinate D-ribonucleotide + Diphosphate  (cytosol)

48. 3,4-Dihydroxy-2-butanone-4-phosphate synthase, EC 4.1.99.12
   D-Ribulose 5-phosphate -> 3,4-dihydroxy-2-butanone 4-phosphate + Formate  (cytosol)

49. Erythrose 4-phosphate dehydrogenase, EC 1.2.1.72
   D-Erythrose 4-phosphate + H2O + Nicotinamide adenine dinucleotide <-> 4-Phospho-D-erythronate + 2 H+ + Nicotinamide adenine dinucleotide - reduced  (cytosol)
   Genes: k141_28_173

50. Erythronate 4-phosphate (4per) dehydrogenase, EC 1.1.1.290
   4-Phospho-D-erythronate + Nicotinamide adenine dinucleotide <-> H+ + Nicotinamide adenine dinucleotide - reduced + 2-Oxo-3-hydroxy-4-phosphobutanoate  (cytosol)
   Genes: k141_21_54 or k141_28_205

51. R01195
   Reduced ferredoxin + H+ + Nicotinamide adenine dinucleotide phosphate -> Oxidized ferredoxin + Nicotinamide adenine dinucleotide phosphate - reduced  (cytosol)
   Genes: k141_10_67

52. GDP diphosphokinase, EC 2.7.6.5
   ATP + GDP -> AMP + H+ + Guanosine 3',5'-bis(diphosphate)  (cytosol)
   Genes: k141_28_124 or k141_28_96

53. Guanosine-3',5'-bis(diphosphate) 3'-diphosphatase, EC 3.1.7.2
   H2O + Guanosine 3',5'-bis(diphosphate) -> GDP + Diphosphate  (cytosol)
   Genes: k141_28_124 or k141_28_96

54. Glutathione oxidoreductase, EC 1.8.1.7
   Oxidized glutathione + H+ + Nicotinamide adenine dinucleotide phosphate - reduced <-> 2 Reduced glutathione + Nicotinamide adenine dinucleotide phosphate  (cytosol)

55. Glutathione hydralase (periplasmic), EC 3.4.19.13
   Reduced glutathione + H2O -> Cys Gly + L-Glutamate  (periplasm)

56. GTP cyclohydrolase I, EC 3.5.4.16
   GTP + H2O -> 2-Amino-4-hydroxy-6-(erythro-1,2,3-trihydroxypropyl)dihydropteridine triphosphate + Formate + H+  (cytosol)
   Genes: k141_16_286

57. Dihydroneopterin triphosphate pyrophosphatase, EC 3.6.1.67
   2-Amino-4-hydroxy-6-(erythro-1,2,3-trihydroxypropyl)dihydropteridine triphosphate + H2O -> Dihydroneopterin monophosphate + H+ + Diphosphate  (cytosol)
   Genes: k141_16_187 or k141_22_12 or k141_24_38 or k141_4_27

58. Dihydroneopterin monophosphate dephosphorylase, EC 3.6.1.-
   Dihydroneopterin monophosphate + H2O -> Dihydroneopterin + Phosphate  (cytosol)
   Genes: k141_16_187 or k141_22_12 or k141_4_27

59. Dihydroneopterin aldolase reversible, EC 4.1.2.25
   Dihydroneopterin <-> 6-hydroxymethyl dihydropterin + Glycolaldehyde  (cytosol)
   Genes: k141_16_284

60. 6-hydroxymethyl-dihydropterin pyrophosphokinase, EC 2.7.6.3
   6-hydroxymethyl dihydropterin + ATP -> 6-hydroxymethyl-dihydropterin pyrophosphate + AMP + H+  (cytosol)
   Genes: k141_16_284

61. GTP diphosphokinase, EC 2.7.6.5
   ATP + GTP -> AMP + Guanosine 3'-diphosphate 5'-triphosphate + H+  (cytosol)
   Genes: k141_28_124 or k141_28_96

62. Guanosine 3'-diphosphate 5'-triphosphate 3'-diphosphatase, EC 3.1.7.2
   Guanosine 3'-diphosphate 5'-triphosphate + H2O -> GTP + Diphosphate  (cytosol)
   Genes: k141_28_96

63. Guanosine-5'-triphosphate,3'-diphosphate diphosphatase, EC 3.6.1.11, 3.6.1.40
   Guanosine 3'-diphosphate 5'-triphosphate + H2O -> H+ + Phosphate + Guanosine 3',5'-bis(diphosphate)  (cytosol)
   Genes: k141_16_7

64. Hydroxyethylthiazole kinase, EC 2.7.1.50
   4-Methyl-5-(2-hydroxyethyl)-thiazole + ATP -> 4-Methyl-5-(2-phosphoethyl)-thiazole + ADP + H+  (cytosol)
   Genes: k141_28_260

65. Hydroxymethylpyrimidine kinase (ATP), EC 2.7.1.49
   4-Amino-5-hydroxymethyl-2-methylpyrimidine + ATP -> 4-Amino-2-methyl-5-phosphomethylpyrimidine + ADP + H+  (cytosol)
   Genes: k141_28_262

66. Phosphomethylpyrimidine kinase, EC 2.7.4.7
   4-Amino-2-methyl-5-phosphomethylpyrimidine + ATP -> 2-Methyl-4-amino-5-hydroxymethylpyrimidine diphosphate + ADP  (cytosol)
   Genes: k141_16_70 or k141_28_262

67. Lipoyl-adenylate protein ligase
   Lipoyl-AMP -> AMP + Lipoate (protein bound)  (cytosol)
   Genes: k141_5_23

68. L threonine kinase, EC 2.7.1.177
   ATP + L-Threonine -> ADP + H+ + L-Threonine O-3-phosphate  (cytosol)
   Genes: k141_10_48

69. NAD diphosphatase, EC 3.6.1.22, 3.6.1.9
   H2O + Nicotinamide adenine dinucleotide -> AMP + 2 H+ + NMN  (cytosol)
   Genes: k141_23_67 or k141_5_14

70. Nicotinamide-nucleotide adenylyltransferase, EC 2.7.7.1, 2.7.7.18
   ATP + H+ + NMN -> Nicotinamide adenine dinucleotide + Diphosphate  (cytosol)
   Genes: k141_23_3

71. NAD kinase, EC 2.7.1.23
   ATP + Nicotinamide adenine dinucleotide -> ADP + H+ + Nicotinamide adenine dinucleotide phosphate  (cytosol)
   Genes: k141_23_22

72. NAD nucleosidase, EC 3.2.2.5, 3.2.2.6, 3.5.1.-
   H2O + Nicotinamide adenine dinucleotide -> ADPribose + H+ + Nicotinamide  (cytosol)

73. Nicotinamidase, EC 3.5.1.19
   H2O + Nicotinamide -> Nicotinate + Ammonium  (cytosol)
   Genes: k141_8_25

74. Nicotinic acid mononucleotide pyrophosphorylase, EC 6.3.4.21
   ATP + H2O + Nicotinate + 5-Phospho-alpha-D-ribose 1-diphosphate -> ADP + Nicotinate D-ribonucleotide + Phosphate + Diphosphate  (cytosol)
   Genes: k141_10_241

75. NAD synthase (nh3), EC 6.3.1.5, 6.3.5.1
   ATP + Deamino-NAD+ + Ammonium -> AMP + H+ + Nicotinamide adenine dinucleotide + Diphosphate  (cytosol)
   Genes: k141_28_25

76. Naphthoate synthase, EC 4.1.3.36
   O-Succinylbenzoyl-CoA -> Coenzyme A + 1,4-Dihydroxy-2-naphthoate  (cytosol)

77. PDBL_3
   Dihydroxyacetone phosphate + L-Glutamine + D-Ribulose 5-phosphate -> L-Glutamate + 3 H2O + H+ + Phosphate + Pyridoxal 5'-phosphate  (cytosol)
   Genes: k141_13_88 and k141_13_89

78. PDBL_4
   Dihydroxyacetone phosphate + L-Glutamine + Alpha-D-Ribose 5-phosphate -> L-Glutamate + 3 H2O + H+ + Phosphate + Pyridoxal 5'-phosphate  (cytosol)
   Genes: k141_13_88 and k141_13_89

79. Riboflavin synthase, EC 2.5.1.9
   2 6,7-Dimethyl-8-(1-D-ribityl)lumazine -> 4-(1-D-Ribitylamino)-5-aminouracil + Riboflavin C17H20N4O6  (cytosol)

80. Riboflavin kinase, EC 2.7.1.26
   ATP + Riboflavin C17H20N4O6 -> ADP + FMN C17H19N4O9P + H+  (cytosol)
   Genes: k141_21_104

81. FMN adenylyltransferase, EC 2.7.7.2
   ATP + FMN C17H19N4O9P + H+ -> Flavin adenine dinucleotide oxidized + Diphosphate  (cytosol)
   Genes: k141_21_104

82. FMN reductase, EC 1.5.1.-, 1.5.1.36, 1.5.1.39, 1.5.1.41, 1.5.1.42
   FMN C17H19N4O9P + H+ + Nicotinamide adenine dinucleotide - reduced -> Reduced FMN + Nicotinamide adenine dinucleotide  (cytosol)
   Genes: k141_5_26

83. Tyrosine lyase, EC 4.1.99.19
   S-Adenosyl-L-methionine + Nicotinamide adenine dinucleotide phosphate - reduced + L-Tyrosine -> P-Cresol + 5'-Deoxyadenosine + Dehydroglycine + H+ + L-Methionine + Nicotinamide adenine dinucleotide phosphate  (cytosol)
   Genes: k141_10_107

84. 5'-deoxyadenosine nuclosidase
   5'-Deoxyadenosine + H2O -> 5'-deoxyribose + Adenine  (cytosol)

85. Uroporphyrinogen-III synthase, EC 4.2.1.75
   Hydroxymethylbilane -> H2O + Uroporphyrinogen III  (cytosol)

86. Uroporphyrinogen decarboxylase (uroporphyrinogen III), EC 4.1.1.37
   4 H+ + Uroporphyrinogen III -> 4 CO2 + Coproporphyrinogen III  (cytosol)

87. Coproporphyrinogen oxidase (O2 required), EC 1.3.3.3
   Coproporphyrinogen III + 2 H+ + O2 -> 2 CO2 + 2 H2O + Protoporphyrinogen IX  (cytosol)
   Genes: k141_8_147

88. Protoporphyrinogen oxidase (aerobic), EC 1.3.3.4
   1.5 O2 + Protoporphyrinogen IX -> 3 H2O + Protoporphyrin  (cytosol)

89. Ferrochelatase, EC 4.99.1.1
   Fe2+ + Protoporphyrin -> 2 H+ + Protoheme  (cytosol)

90. Oxygen Independent coproporphyrinogen-III oxidase, EC 1.3.98.3, 1.3.99.22
   2 S-Adenosyl-L-methionine + Coproporphyrinogen III -> 2 CO2 + 2 5'-Deoxyadenosine + 2 L-Methionine + Protoporphyrinogen IX  (cytosol)
   Genes: k141_8_147

91. 3-methyl-2-oxobutanoate hydroxymethyltransferase, EC 2.1.2.11
   3-Methyl-2-oxobutanoate + H2O + 5,10-Methylenetetrahydrofolate -> 2-Dehydropantoate + 5,6,7,8-Tetrahydrofolate  (cytosol)

92. 2-dehydropantoate 2-reductase, EC 1.1.1.169
   2-Dehydropantoate + H+ + Nicotinamide adenine dinucleotide phosphate - reduced -> Nicotinamide adenine dinucleotide phosphate + (R)-Pantoate  (cytosol)
   Genes: k141_10_91 or k141_10_92

93. 4-Hydroxy-L-threonine kinase, EC 2.7.1
   4-Hydroxy-L-threonine + ATP -> ADP + H+ + O-Phospho-4-hydroxy-L-threonine  (cytosol)

94. 4-Hydroxy-L-threonine synthase, EC 4.2.3.1
   H2O + O-Phospho-4-hydroxy-L-threonine -> 4-Hydroxy-L-threonine + Phosphate  (cytosol)
   Genes: k141_23_7

95. Pyridoxine 5-phosphate phosphatase, EC 3.1.3.74
   H2O + Pyridoxine 5'-phosphate -> Phosphate + Pyridoxine  (cytosol)

96. Pyridoxine kinase, EC 2.7.1.35
   ATP + Pyridoxine -> ADP + H+ + Pyridoxine 5'-phosphate  (cytosol)
   Genes: k141_16_70

Subsystem: Cofactor and Prosthetic Group Biosynthesis